Pathway: Metabolic pathways - Poseidonibacter lekithochrous (part 4 of 7)
KEGG pathway alk01100
Organism: Poseidonibacter lekithochrous (Prokaryotes > Bacteria > Campylobacterota > Poseidonibacter)
Derived from the reference map by orthology, which does not show that the pathway is active here.

KDO2-lipid A biosynthesis, Raetz pathway, LpxL-LpxM type (module M00060, partly present)
Step 8: 3-Deoxy-D-manno-octulosonyl-lipid IV(A) <=> KDO2-lipid IVA. 3-Deoxy-D-manno-octulosonyl-lipid IV(A) + CMP-3-deoxy-D-manno-octulosonate <=> KDO2-lipid IVA + CMP (R05074, EC 2.4.99.13). Catalysed by 3-deoxy-D-manno-octulosonic-acid transferase: kdtA.
Step 9: KDO2-lipid IVA <=> Lauroyl-KDO2-lipid IV(A). Dodecanoyl-[acyl-carrier protein] + KDO2-lipid IVA <=> Lauroyl-KDO2-lipid IV(A) + Acyl-carrier protein (R05146, EC 2.3.1.241). Catalysed by Kdo2-lipid IVA lauroyltransferase/acyltransferase: ALEK_2544.
Step 10: Lauroyl-KDO2-lipid IV(A) <=> KDO2-lipid A. Reaction R05075. No gene is listed for this step.

Glycolysis (Embden-Meyerhof pathway), glucose => pyruvate (module M00001, partly present)
Step 1: alpha-D-Glucose <=> alpha-D-Glucose 6-phosphate. Reaction R01786 or R02189 or R09085. No gene is listed for this step.
Step 2: alpha-D-Glucose 6-phosphate <=> D-Fructose 6-phosphate (R13199, EC 5.3.1.9). Catalysed by glucose-6-phosphate isomerase: pgi (ALEK_0973).
Step 3: D-Fructose 6-phosphate <=> D-Fructose 1,6-bisphosphate. ATP + D-Fructose 6-phosphate <=> ADP + D-Fructose 1,6-bisphosphate (R00756, EC 2.7.1.11). Catalysed by 6-phosphofructokinase 1: pfk (ALEK_2213).
Step 4: D-Fructose 1,6-bisphosphate <=> Glycerone phosphate + D-Glyceraldehyde 3-phosphate. Reaction R01068 (fbaA), as in step 7 of module M00003.
Step 5: Glycerone phosphate <=> D-Glyceraldehyde 3-phosphate. Reaction R01015 (tpiA), as in step 6 of module M00003.
Step 6: D-Glyceraldehyde 3-phosphate <=> 3-Phospho-D-glyceroyl phosphate. Reaction R01061 (ALEK_0143, gapA), as in step 5 of module M00003.
Step 7: 3-Phospho-D-glyceroyl phosphate <=> 3-Phospho-D-glycerate. Reaction R01512 (pgk), as in step 4 of module M00003.
Step 8: 3-Phospho-D-glycerate <=> 2-Phospho-D-glycerate. Reaction R01518 (pgm), as in step 3 of module M00003.
Step 9: 2-Phospho-D-glycerate <=> Phosphoenolpyruvate. Reaction R00658 (eno), as in step 2 of module M00003.
Step 10: Phosphoenolpyruvate <=> Pyruvate. ATP + Pyruvate <=> ADP + Phosphoenolpyruvate (R00200, EC 2.7.1.40). Catalysed by pyruvate kinase: pykF1 (ALEK_1947), pykF2 (ALEK_3066).

Methylaspartate cycle (module M00740, partly present)
Step 1: Oxaloacetate + Acetyl-CoA <=> Citrate. Reaction R00351 (ALEK_2970, prpC), as in step 1 of module M00010.
Step 2: Citrate <=> cis-Aconitate. Reaction R01325 (acnB, acnA), as in step 2 of module M00010.
Step 3: cis-Aconitate <=> Isocitrate. Reaction R01900 (acnB, acnA), as in step 2 of module M00010.
Step 4: Isocitrate <=> Oxalosuccinate. Reaction R01899 (icd), as in step 3 of module M00010.
Step 5: Oxalosuccinate <=> 2-Oxoglutarate. Reaction R00268 (icd), as in step 3 of module M00010.
Step 6: 2-Oxoglutarate <=> L-Glutamate. L-Glutamate + NADP+ + H2O <=> 2-Oxoglutarate + Ammonia + NADPH + H+ (R00248, EC 1.4.1.13). Catalysed by glutamate synthase (NADPH) large chain: gltB (ALEK_2550); glutamate synthase (NADPH) small chain: ALEK_0027, gltD (ALEK_2549).
Step 7: L-Glutamate <=> L-threo-3-Methylaspartate. L-threo-3-Methylaspartate <=> L-Glutamate (R00262, EC 5.4.99.1). Catalysed by methylaspartate mutase sigma subunit: gmuS (ALEK_2065); methylaspartate mutase epsilon subunit: gmuE (ALEK_2066).
Step 8: L-threo-3-Methylaspartate <=> Mesaconate. Reaction R03696. No gene is listed for this step.
Step 9: Mesaconate <=> 2-Methylfumaryl-CoA. Reaction R10904. No gene is listed for this step.
Step 10: 2-Methylfumaryl-CoA <=> L-erythro-3-Methylmalyl-CoA. L-erythro-3-Methylmalyl-CoA <=> 2-Methylfumaryl-CoA + H2O (R05076, EC 4.2.1.148). Catalysed by 2-methylfumaryl-CoA hydratase: ALEK_2814.
Step 11: L-erythro-3-Methylmalyl-CoA <=> Glyoxylate. Reaction R00934. No gene is listed for this step.
Step 12: Glyoxylate + Acetyl-CoA <=> L-Malyl-CoA. Reaction R00473. No gene is listed for this step.
Step 13: L-Malyl-CoA <=> (S)-Malate. Reaction R10612. No gene is listed for this step.
Step 14: (S)-Malate <=> Oxaloacetate. Reaction R00342 (mdh), as in step 10 of module M00009.

Pimeloyl-ACP biosynthesis, BioC-BioH pathway, malonyl-ACP => pimeloyl-ACP (module M00572, partly present)
Step 1: Malonyl-[acyl-carrier protein] <=> Malonyl-[acp] methyl ester. S-Adenosyl-L-methionine + Malonyl-[acyl-carrier protein] <=> S-Adenosyl-L-homocysteine + Malonyl-[acp] methyl ester (R09543, EC 2.1.1.197). Catalysed by malonyl-CoA O-methyltransferase: ALEK_3378.
Step 2: Malonyl-[acp] methyl ester <=> 3-Ketoglutaryl-[acp] methyl ester. Malonyl-[acp] methyl ester + Malonyl-[acyl-carrier protein] <=> 3-Ketoglutaryl-[acp] methyl ester + CO2 + Acyl-carrier protein (R10115, EC 2.3.1.179, 2.3.1.41). Catalysed by 3-oxoacyl-[acyl-carrier-protein] synthase I: ALEK_0258, ALEK_0272; 3-oxoacyl-[acyl-carrier-protein] synthase II: fabF.
Step 3: 3-Ketoglutaryl-[acp] methyl ester <=> 3-Hydroxyglutaryl-[acp] methyl ester. 3-Ketoglutaryl-[acp] methyl ester + NADPH + H+ <=> 3-Hydroxyglutaryl-[acp] methyl ester + NADP+ (R10116, EC 1.1.1.100). Catalysed by 3-oxoacyl-[acyl-carrier protein] reductase: ALEK_0266, fabG.
Step 4: 3-Hydroxyglutaryl-[acp] methyl ester <=> Enoylglutaryl-[acp] methyl ester. 3-Hydroxyglutaryl-[acp] methyl ester <=> Enoylglutaryl-[acp] methyl ester + H2O (R10117, EC 4.2.1.59). Catalysed by 3-hydroxyacyl-[acyl-carrier-protein] dehydratase: ALEK_0270, fabZ.
Step 5: Enoylglutaryl-[acp] methyl ester <=> Glutaryl-[acp] methyl ester. Enoylglutaryl-[acp] methyl ester + NADPH + H+ <=> Glutaryl-[acp] methyl ester + NADP+ (R10118, EC 1.3.1.10). Catalysed by enoyl-[acyl-carrier protein] reductase I: fabI.
Step 6: Glutaryl-[acp] methyl ester <=> 3-Ketopimeloyl-[acp] methyl ester. Glutaryl-[acp] methyl ester + Malonyl-[acyl-carrier protein] <=> 3-Ketopimeloyl-[acp] methyl ester + CO2 + Acyl-carrier protein (R10119, EC 2.3.1.179, 2.3.1.41). Catalysed by 3-oxoacyl-[acyl-carrier-protein] synthase I: ALEK_0258, ALEK_0272; 3-oxoacyl-[acyl-carrier-protein] synthase II: fabF.
Step 7: 3-Ketopimeloyl-[acp] methyl ester <=> 3-Hydroxypimeloyl-[acp] methyl ester. 3-Ketopimeloyl-[acp] methyl ester + NADPH + H+ <=> 3-Hydroxypimeloyl-[acp] methyl ester + NADP+ (R10120, EC 1.1.1.100). Catalysed by 3-oxoacyl-[acyl-carrier protein] reductase: ALEK_0266, fabG.
Step 8: 3-Hydroxypimeloyl-[acp] methyl ester <=> Enoylpimeloyl-[acp] methyl ester. 3-Hydroxypimeloyl-[acp] methyl ester <=> Enoylpimeloyl-[acp] methyl ester + H2O (R10121, EC 4.2.1.59). Catalysed by 3-hydroxyacyl-[acyl-carrier-protein] dehydratase: ALEK_0270, fabZ.
Step 9: Enoylpimeloyl-[acp] methyl ester <=> Pimeloyl-[acyl-carrier protein] methyl ester. Enoylpimeloyl-[acp] methyl ester + NADPH + H+ <=> Pimeloyl-[acyl-carrier protein] methyl ester + NADP+ (R10122, EC 1.3.1.10). Catalysed by enoyl-[acyl-carrier protein] reductase I: fabI.
Step 10: Pimeloyl-[acyl-carrier protein] methyl ester <=> Pimeloyl-[acyl-carrier protein]. Reaction R09725. No gene is listed for this step.

Methylcitrate cycle (module M00982, partly present)
Step 1: Oxaloacetate + Propanoyl-CoA <=> 2-Methylcitrate. 2-Methylcitrate + CoA <=> Propanoyl-CoA + Oxaloacetate + H2O (R00931, EC 2.3.3.5). Catalysed by 2-methylcitrate synthase: prpC.
Step 2: 2-Methylcitrate <=> 2-Methyl-trans-aconitate. 2-Methylcitrate <=> 2-Methyl-trans-aconitate + H2O (R11263, EC 4.2.1.117). Catalysed by 2-methylcitrate dehydratase (2-methyl-trans-aconitate forming): ALEK_3023.
Step 3: 2-Methyl-trans-aconitate <=> (Z)-But-2-ene-1,2,3-tricarboxylate (R11264, EC 5.3.3.-). Catalysed by 2-methylaconitate isomerase: prpF (ALEK_3024).
Step 4: (Z)-But-2-ene-1,2,3-tricarboxylate <=> (2S,3R)-3-Hydroxybutane-1,2,3-tricarboxylate. (2S,3R)-3-Hydroxybutane-1,2,3-tricarboxylate <=> (Z)-But-2-ene-1,2,3-tricarboxylate + H2O (R04425, EC 4.2.1.99). Catalysed by aconitate hydratase 2 / 2-methylisocitrate dehydratase: acnB; aconitate hydratase A / 2-methylisocitrate dehydratase: acnA.
Step 5: (2S,3R)-3-Hydroxybutane-1,2,3-tricarboxylate <=> Succinate. (2S,3R)-3-Hydroxybutane-1,2,3-tricarboxylate <=> Pyruvate + Succinate (R00409, EC 4.1.3.30). Catalysed by methylisocitrate lyase: prpB (ALEK_3021).
Step 6: Succinate <=> Fumarate. Reaction R02164 (frdA, frdB, frdC), as in step 8 of module M00009.
Step 7: Fumarate <=> (S)-Malate. Reaction R01082 (fumA, fumC), as in step 9 of module M00009.
Step 8: (S)-Malate <=> Oxaloacetate. Reaction R00342 (mdh), as in step 10 of module M00009. Alternatively: Reaction R00361 (mqo), as in step 10 of module M00009.

Riboflavin biosynthesis, plants and bacteria, GTP => riboflavin/FMN/FAD (module M00125, partly present)
Step 1: GTP <=> 2,5-Diamino-6-(5-phospho-D-ribosylamino)pyrimidin-4(3H)-one. GTP + 4 H2O <=> Formate + 2,5-Diamino-6-(5-phospho-D-ribosylamino)pyrimidin-4(3H)-one + 2 Orthophosphate (R00425, EC 3.5.4.25). Catalysed by GTP cyclohydrolase II: ribA1 (ALEK_1271), ribA2 (ALEK_1810); 3,4-dihydroxy 2-butanone 4-phosphate synthase / GTP cyclohydrolase II: ribAB (ALEK_1825).
Step 2: 2,5-Diamino-6-(5-phospho-D-ribosylamino)pyrimidin-4(3H)-one <=> 5-Amino-6-(5'-phosphoribosylamino)uracil. 2,5-Diamino-6-(5-phospho-D-ribosylamino)pyrimidin-4(3H)-one + H2O <=> 5-Amino-6-(5'-phosphoribosylamino)uracil + Ammonia (R03459, EC 3.5.4.26). Catalysed by diaminohydroxyphosphoribosylaminopyrimidine deaminase / 5-amino-6-(5-phosphoribosylamino)uracil reductase: ribD (ALEK_0437).
Step 3: 5-Amino-6-(5'-phosphoribosylamino)uracil <=> 5-Amino-6-(5'-phospho-D-ribitylamino)uracil. 5-Amino-6-(5'-phospho-D-ribitylamino)uracil + NADP+ <=> 5-Amino-6-(5'-phosphoribosylamino)uracil + NADPH + H+ (R03458, EC 1.1.1.193). Catalysed by diaminohydroxyphosphoribosylaminopyrimidine deaminase / 5-amino-6-(5-phosphoribosylamino)uracil reductase: ribD.
Step 4: 5-Amino-6-(5'-phospho-D-ribitylamino)uracil <=> 5-Amino-6-(1-D-ribitylamino)uracil. Reaction R07280. No gene is listed for this step.
Step 5: New starting compound: D-Ribulose 5-phosphate <=> L-3,4-Dihydroxybutan-2-one 4-phosphate. D-Ribulose 5-phosphate <=> L-3,4-Dihydroxybutan-2-one 4-phosphate + Formate (R07281, EC 4.1.99.12). Catalysed by 3,4-dihydroxy 2-butanone 4-phosphate synthase / GTP cyclohydrolase II: ribAB.
Step 6: 5-Amino-6-(1-D-ribitylamino)uracil + L-3,4-Dihydroxybutan-2-one 4-phosphate <=> 6,7-Dimethyl-8-(D-ribityl)lumazine. 5-Amino-6-(1-D-ribitylamino)uracil + L-3,4-Dihydroxybutan-2-one 4-phosphate <=> 6,7-Dimethyl-8-(D-ribityl)lumazine + 2 H2O + Orthophosphate (R04457, EC 2.5.1.78). Catalysed by 6,7-dimethyl-8-ribityllumazine synthase: ribH (ALEK_2617).
Step 7: 6,7-Dimethyl-8-(D-ribityl)lumazine <=> Riboflavin. 2 6,7-Dimethyl-8-(D-ribityl)lumazine <=> Riboflavin + 5-Amino-6-(1-D-ribitylamino)uracil (R00066, EC 2.5.1.9). Catalysed by riboflavin synthase: ribE (ALEK_3345).
Step 8: Riboflavin <=> FMN. ATP + Riboflavin <=> ADP + FMN (R00549, EC 2.7.1.26). Catalysed by riboflavin kinase / FMN adenylyltransferase: ribF (ALEK_2641).
Step 9: FMN <=> FAD. ATP + FMN <=> Diphosphate + FAD (R00161, EC 2.7.7.2). Catalysed by riboflavin kinase / FMN adenylyltransferase: ribF.

C5 isoprenoid biosynthesis, non-mevalonate pathway (module M00096, partly present)
Step 1: D-Glyceraldehyde 3-phosphate + Pyruvate <=> 1-Deoxy-D-xylulose 5-phosphate. Pyruvate + D-Glyceraldehyde 3-phosphate <=> 1-Deoxy-D-xylulose 5-phosphate + CO2 (R05636, EC 2.2.1.7). Catalysed by 1-deoxy-D-xylulose-5-phosphate synthase: dxs (ALEK_0329).
Step 2: 1-Deoxy-D-xylulose 5-phosphate <=> 2-C-Methyl-D-erythritol 4-phosphate. 2-C-Methyl-D-erythritol 4-phosphate + NADP+ <=> 1-Deoxy-D-xylulose 5-phosphate + NADPH + H+ (R05688, EC 1.1.1.267). Catalysed by 1-deoxy-D-xylulose-5-phosphate reductoisomerase: dxr (ALEK_0278).
Step 3: 2-C-Methyl-D-erythritol 4-phosphate <=> 4-(Cytidine 5'-diphospho)-2-C-methyl-D-erythritol. 2-C-Methyl-D-erythritol 4-phosphate + CTP <=> 4-(Cytidine 5'-diphospho)-2-C-methyl-D-erythritol + Diphosphate (R05633, EC 2.7.7.60). Catalysed by 2-C-methyl-D-erythritol 4-phosphate cytidylyltransferase / 2-C-methyl-D-erythritol 2,4-cyclodiphosphate synthase: ispDF (ALEK_0159).
Step 4: 4-(Cytidine 5'-diphospho)-2-C-methyl-D-erythritol <=> 2-Phospho-4-(cytidine 5'-diphospho)-2-C-methyl-D-erythritol. 4-(Cytidine 5'-diphospho)-2-C-methyl-D-erythritol + ATP <=> 2-Phospho-4-(cytidine 5'-diphospho)-2-C-methyl-D-erythritol + ADP (R05634, EC 2.7.1.148). Catalysed by 4-diphosphocytidyl-2-C-methyl-D-erythritol kinase: ispE (ALEK_0410).
Step 5: 2-Phospho-4-(cytidine 5'-diphospho)-2-C-methyl-D-erythritol <=> 2-C-Methyl-D-erythritol 2,4-cyclodiphosphate. 2-Phospho-4-(cytidine 5'-diphospho)-2-C-methyl-D-erythritol <=> 2-C-Methyl-D-erythritol 2,4-cyclodiphosphate + CMP (R05637, EC 4.6.1.12). Catalysed by 2-C-methyl-D-erythritol 4-phosphate cytidylyltransferase / 2-C-methyl-D-erythritol 2,4-cyclodiphosphate synthase: ispDF.
Step 6: 2-C-Methyl-D-erythritol 2,4-cyclodiphosphate <=> 1-Hydroxy-2-methyl-2-butenyl 4-diphosphate. 2-C-Methyl-D-erythritol 2,4-cyclodiphosphate + 2 Reduced ferredoxin <=> 1-Hydroxy-2-methyl-2-butenyl 4-diphosphate + H2O + 2 Oxidized ferredoxin (R08689, EC 1.17.7.1). Catalysed by (E)-4-hydroxy-3-methylbut-2-enyl-diphosphate synthase: ispG (ALEK_0963). Alternatively: 1-Hydroxy-2-methyl-2-butenyl 4-diphosphate + H2O + Oxidized flavodoxin <=> 2-C-Methyl-D-erythritol 2,4-cyclodiphosphate + Reduced flavodoxin (R10859, EC 1.17.7.3). Catalysed by (E)-4-hydroxy-3-methylbut-2-enyl-diphosphate synthase: ispG.
Step 7: 1-Hydroxy-2-methyl-2-butenyl 4-diphosphate <=> Isopentenyl diphosphate. 1-Hydroxy-2-methyl-2-butenyl 4-diphosphate + 2 Reduced ferredoxin + 2 H+ <=> Isopentenyl diphosphate + 2 Oxidized ferredoxin + H2O (R05884, EC 1.17.7.4). Catalysed by 4-hydroxy-3-methylbut-2-en-1-yl diphosphate reductase: ispH (ALEK_0441).
Step 8: Isopentenyl diphosphate <=> Dimethylallyl diphosphate. Reaction R01123. No gene is listed for this step.

Cobalamin biosynthesis, cobyrinate a,c-diamide => cobalamin (module M00122, partly present)
Step 1: Cob(II)yrinate a,c diamide <=> Adenosyl cobyrinate a,c diamide. Reaction R12184. No gene is listed for this step.
Step 2: Adenosyl cobyrinate a,c diamide <=> Adenosyl cobyrinate hexaamide. Adenosyl cobyrinate a,c diamide + 4 L-Glutamine + 4 ATP + 4 H2O <=> Adenosyl cobyrinate hexaamide + 4 L-Glutamate + 4 Orthophosphate + 4 ADP (R05225, EC 6.3.5.10). Catalysed by adenosylcobyric acid synthase: cbiP (ALEK_3221).
Step 3: Adenosyl cobyrinate hexaamide <=> Adenosyl cobinamide. ATP + Adenosyl cobyrinate hexaamide + (R)-1-Aminopropan-2-ol <=> ADP + Orthophosphate + Adenosyl cobinamide (R07302, EC 6.3.1.10). Catalysed by adenosylcobinamide-phosphate synthase: cbiB (ALEK_3220).
Step 4: Adenosyl cobinamide <=> Adenosyl cobinamide phosphate. Adenosyl cobinamide + ATP <=> Adenosyl cobinamide phosphate + ADP (R05221, EC 2.7.1.156). Catalysed by adenosylcobinamide kinase / adenosylcobinamide-phosphate guanylyltransferase: cobU (ALEK_3231). Alternatively: Adenosyl cobinamide + GTP <=> Adenosyl cobinamide phosphate + GDP (R06558, EC 2.7.1.156). Catalysed by adenosylcobinamide kinase / adenosylcobinamide-phosphate guanylyltransferase: cobU.
- Alternative to steps 3-4: Adenosyl cobyrinate hexaamide <=> Adenosyl cobinamide phosphate. Adenosyl cobyrinate hexaamide + D-1-Aminopropan-2-ol O-phosphate + ATP <=> Adenosyl cobinamide phosphate + ADP + Orthophosphate (R06529, EC 6.3.1.10). Catalysed by adenosylcobinamide-phosphate synthase: cbiB.
Step 5: Adenosyl cobinamide phosphate <=> Adenosine-GDP-cobinamide. Adenosyl cobinamide phosphate + GTP <=> Adenosine-GDP-cobinamide + Diphosphate (R05222, EC 2.7.7.62). Catalysed by adenosylcobinamide kinase / adenosylcobinamide-phosphate guanylyltransferase: cobU.
Step 6: New starting compound: Dimethylbenzimidazole <=> N1-(5-Phospho-alpha-D-ribosyl)-5,6-dimethylbenzimidazole. Reaction R04148. No gene is listed for this step.
Step 7: N1-(5-Phospho-alpha-D-ribosyl)-5,6-dimethylbenzimidazole <=> alpha-Ribazole. Reaction R04594. No gene is listed for this step.
Step 8: Adenosine-GDP-cobinamide + alpha-Ribazole <=> Cobamide coenzyme. Cobamide coenzyme + GMP <=> Adenosine-GDP-cobinamide + alpha-Ribazole (R05223, EC 2.7.8.26). Catalysed by adenosylcobinamide-GDP ribazoletransferase: cobS (ALEK_3230).

Cobalamin biosynthesis, aerobic, uroporphyrinogen III => precorrin 2 => cobyrinate a,c-diamide (module M00925, partly present)
Step 1: Uroporphyrinogen III <=> Precorrin 2. Reaction R03194 (cysG1, cysG2), as in step 1 of module M00924.
Step 2: Precorrin 2 <=> Precorrin 3A. S-Adenosyl-L-methionine + Precorrin 2 <=> S-Adenosyl-L-homocysteine + Precorrin 3A + H+ (R03948, EC 2.1.1.130). Catalysed by precorrin-2/cobalt-factor-2 C20-methyltransferase: cbiL.
Step 3: Precorrin 3A <=> Precorrin 3B. Reaction R05217. No gene is listed for this step.
Step 4: Precorrin 3B <=> Precorrin 4. S-Adenosyl-L-methionine + Precorrin 3B <=> S-Adenosyl-L-homocysteine + Precorrin 4 (R05180, EC 2.1.1.131). Catalysed by precorrin-3B C17-methyltransferase / cobalt-factor III methyltransferase: cbiH.
Step 5: Precorrin 4 <=> Precorrin 5. S-Adenosyl-L-methionine + Precorrin 4 <=> S-Adenosyl-L-homocysteine + Precorrin 5 (R05181, EC 2.1.1.133). Catalysed by precorrin-4/cobalt-precorrin-4 C11-methyltransferase: cbiF.
Step 6: Precorrin 5 <=> Precorrin 6X. Reaction R05219. No gene is listed for this step.
Step 7: Precorrin 6X <=> Precorrin 6Y. Reaction R05150. No gene is listed for this step.
Step 8: Precorrin 6Y <=> Precorrin 8X. 2 S-Adenosyl-L-methionine + Precorrin 6Y <=> 2 S-Adenosyl-L-homocysteine + Precorrin 8X + CO2 (R05149, EC 2.1.1.132). Catalysed by precorrin-6B C5,15-methyltransferase / cobalt-precorrin-6B C5,C15-methyltransferase: cbiET.
Step 9: Precorrin 8X <=> Hydrogenobyrinate (R05177, EC 5.4.99.61). Catalysed by precorrin-8X/cobalt-precorrin-8 methylmutase: cbiC.
Step 10: Hydrogenobyrinate <=> Hydrogenobyrinate a,c diamide. Hydrogenobyrinate + 2 L-Glutamine + 2 ATP + 2 H2O <=> Hydrogenobyrinate a,c diamide + 2 Orthophosphate + 2 L-Glutamate + 2 ADP (R05224, EC 6.3.5.9). Catalysed by cobyrinic acid a,c-diamide synthase: cbiA.
Step 11: Hydrogenobyrinate a,c diamide <=> Cob(II)yrinate a,c diamide. Reaction R05227. No gene is listed for this step.

De novo pyrimidine biosynthesis, glutamine (+ PRPP) => UMP (module M00051, partly present)
Step 1: L-Glutamine <=> Carbamoyl phosphate. 2 ATP + L-Glutamine + HCO3- + H2O <=> 2 ADP + Orthophosphate + L-Glutamate + Carbamoyl phosphate (R00575, EC 6.3.5.5). Catalysed by carbamoyl-phosphate synthase large subunit: carB (ALEK_1623); carbamoyl-phosphate synthase small subunit: carA (ALEK_0154).
Step 2: Carbamoyl phosphate <=> N-Carbamoyl-L-aspartate. Carbamoyl phosphate + L-Aspartate <=> Orthophosphate + N-Carbamoyl-L-aspartate (R01397, EC 2.1.3.2). Catalysed by aspartate carbamoyltransferase catalytic subunit: pyrB (ALEK_3061).
Step 3: N-Carbamoyl-L-aspartate <=> (S)-Dihydroorotate. (S)-Dihydroorotate + H2O <=> N-Carbamoyl-L-aspartate (R01993, EC 3.5.2.3). Catalysed by dihydroorotase: ALEK_0669, pyrC (ALEK_3152).
Step 4: (S)-Dihydroorotate <=> Orotate. (S)-Dihydroorotate + Quinone <=> Orotate + Hydroquinone (R01868, EC 1.3.5.2). Catalysed by dihydroorotate dehydrogenase: pyrD (ALEK_2457).
Step 5: Orotate + 5-Phospho-alpha-D-ribose 1-diphosphate <=> Orotidine 5'-phosphate. Orotidine 5'-phosphate + Diphosphate <=> Orotate + 5-Phospho-alpha-D-ribose 1-diphosphate (R01870, EC 2.4.2.10). Catalysed by orotate phosphoribosyltransferase: pyrE (ALEK_3382).
Step 6: Orotidine 5'-phosphate <=> UMP. Orotidine 5'-phosphate <=> UMP + CO2 (R00965, EC 4.1.1.23). Catalysed by orotidine-5'-phosphate decarboxylase: pyrF (ALEK_2615).

Thiamine biosynthesis, prokaryotes, AIR (+ DXP/tyrosine) => TMP/TPP (module M00127, partly present)
Step 1: Sulfur-carrier protein <=> Adenylyl-[sulfur-carrier protein]. Reaction R07459. No gene is listed for this step.
Step 2: Adenylyl-[sulfur-carrier protein] <=> Thiocarboxy-[sulfur-carrier protein]. [Enzyme]-S-sulfanylcysteine + Adenylyl-[sulfur-carrier protein] + Reduced acceptor <=> AMP + Thiocarboxy-[sulfur-carrier protein] + [Enzyme]-cysteine + Acceptor (R07461, EC 2.8.1.4). Catalysed by tRNA uracil 4-sulfurtransferase: thiI (ALEK_1700).
Step 3: New starting compound: L-Tyrosine <=> Iminoglycine. Reaction R10246. No gene is listed for this step.
Step 4: 1-Deoxy-D-xylulose 5-phosphate + Iminoglycine + Thiocarboxy-[sulfur-carrier protein] <=> 2-[(2R,5Z)-2-Carboxy-4-methylthiazol-5(2H)-ylidene]ethyl phosphate. 1-Deoxy-D-xylulose 5-phosphate + Iminoglycine + Thiocarboxy-[sulfur-carrier protein] <=> 2-[(2R,5Z)-2-Carboxy-4-methylthiazol-5(2H)-ylidene]ethyl phosphate + Sulfur-carrier protein + 2 H2O (R10247, EC 2.8.1.10). Catalysed by thiazole synthase: thiG (ALEK_0286).
Step 5: 2-[(2R,5Z)-2-Carboxy-4-methylthiazol-5(2H)-ylidene]ethyl phosphate <=> 2-(2-Carboxy-4-methylthiazol-5-yl)ethyl phosphate. Reaction R09977. No gene is listed for this step.
Step 6: New starting compound: Aminoimidazole ribotide <=> 4-Amino-2-methyl-5-(phosphooxymethyl)pyrimidine. Aminoimidazole ribotide + S-Adenosyl-L-methionine <=> 4-Amino-2-methyl-5-(phosphooxymethyl)pyrimidine + 5'-Deoxyadenosine + L-Methionine + Formate + CO (R03472, EC 4.1.99.17). Catalysed by phosphomethylpyrimidine synthase: thiC (ALEK_0161).
Step 7: 4-Amino-2-methyl-5-(phosphooxymethyl)pyrimidine <=> 4-Amino-5-hydroxymethyl-2-methylpyrimidine diphosphate. Reaction R04509. No gene is listed for this step.
Step 8: 4-Amino-5-hydroxymethyl-2-methylpyrimidine diphosphate + 2-(2-Carboxy-4-methylthiazol-5-yl)ethyl phosphate <=> Thiamin monophosphate. 4-Amino-5-hydroxymethyl-2-methylpyrimidine diphosphate + 2-(2-Carboxy-4-methylthiazol-5-yl)ethyl phosphate <=> Thiamin monophosphate + Diphosphate + CO2 (R10712, EC 2.5.1.3). Catalysed by thiamine-phosphate pyrophosphorylase: ALEK_0464, thiE (ALEK_0713).
Step 9: Thiamin monophosphate <=> Thiamin diphosphate. ATP + Thiamin monophosphate <=> ADP + Thiamin diphosphate (R00617, EC 2.7.4.16). Catalysed by thiamine-monophosphate kinase: thiL (ALEK_1049).

Pyrimidine deoxyribonucleotide biosynthesis, UDP => dTTP (module M00938, partly present)
Step 1: UDP <=> dUDP. Reaction R02018 (nrdA, nrdB), as in step 7 of module M00053.
Step 2: dUDP <=> dUTP. Reaction R02331 (ndk), as in step 8 of module M00053.
Step 3: dUTP <=> dUMP. Reaction R02100. No gene is listed for this step.
Step 4: dUMP <=> dTMP. dUMP + 5,10-Methylenetetrahydrofolate <=> Dihydrofolate + dTMP (R02101, EC 2.1.1.45). Catalysed by thymidylate synthase: thyA (ALEK_3008).
Step 5: dTMP <=> dTDP. ATP + dTMP <=> ADP + dTDP (R02094, EC 2.7.4.9). Catalysed by dTMP kinase: tmk (ALEK_2182).
Step 6: dTDP <=> dTTP. ATP + dTDP <=> ADP + dTTP (R02093, EC 2.7.4.6). Catalysed by nucleoside-diphosphate kinase: ndk.

Pyridoxal phosphate biosynthesis, erythrose-4P => pyridoxal-P (module M00124, partly present)
Step 1: D-Erythrose 4-phosphate <=> 4-Phospho-D-erythronate. Reaction R01825. No gene is listed for this step.
Step 2: 4-Phospho-D-erythronate <=> 2-Oxo-3-hydroxy-4-phosphobutanoate. Reaction R04210. No gene is listed for this step.
Step 3: 2-Oxo-3-hydroxy-4-phosphobutanoate <=> O-Phospho-4-hydroxy-L-threonine. Reaction R05085. No gene is listed for this step.
Step 4: O-Phospho-4-hydroxy-L-threonine <=> 2-Amino-3-oxo-4-phosphonooxybutyrate. O-Phospho-4-hydroxy-L-threonine + NAD+ <=> 2-Amino-3-oxo-4-phosphonooxybutyrate + NADH + H+ (R05681, EC 1.1.1.262). Catalysed by 4-hydroxythreonine-4-phosphate dehydrogenase: pdxA (ALEK_0956).
Step 5: 2-Amino-3-oxo-4-phosphonooxybutyrate <=> 3-Amino-2-oxopropyl phosphate. 2-Amino-3-oxo-4-phosphonooxybutyrate <=> 3-Amino-2-oxopropyl phosphate + CO2 (R07406, EC 1.1.1.262). Catalysed by 4-hydroxythreonine-4-phosphate dehydrogenase: pdxA.
Step 6: 3-Amino-2-oxopropyl phosphate <=> Pyridoxine phosphate. 3-Amino-2-oxopropyl phosphate + 1-Deoxy-D-xylulose 5-phosphate <=> Pyridoxine phosphate + Orthophosphate + 2 H2O (R05838, EC 2.6.99.2). Catalysed by pyridoxine 5-phosphate synthase: pdxJ (ALEK_0957).
Step 7: Pyridoxine phosphate <=> Pyridoxal phosphate. Pyridoxine phosphate + Oxygen <=> Hydrogen peroxide + Pyridoxal phosphate (R00278, EC 1.4.3.5). Catalysed by pyridoxamine 5'-phosphate oxidase: pdxH (ALEK_1274).

Hydroxyproline degradation, trans-4-hydroxy-L-proline => 2-oxoglutarate (module M00948, partly present)
Step 1: Hydroxyproline <=> cis-4-Hydroxy-D-proline (R03296, EC 5.1.1.8). Catalysed by 4-hydroxyproline epimerase: ALEK_0477.
Step 2: cis-4-Hydroxy-D-proline <=> 1-Pyrroline-4-hydroxy-2-carboxylate. cis-4-Hydroxy-D-proline + Acceptor <=> 1-Pyrroline-4-hydroxy-2-carboxylate + Reduced acceptor (R11428, EC 1.5.99.-). Catalysed by D-hydroxyproline dehydrogenase subunit gamma: ALEK_2239.
Step 3: 1-Pyrroline-4-hydroxy-2-carboxylate <=> 2,5-Dioxopentanoate. 1-Pyrroline-4-hydroxy-2-carboxylate + H2O <=> 2,5-Dioxopentanoate + Ammonia (R02280, EC 3.5.4.22). Catalysed by 1-pyrroline-4-hydroxy-2-carboxylate deaminase: ALEK_0474.
Step 4: 2,5-Dioxopentanoate <=> 2-Oxoglutarate. 2,5-Dioxopentanoate + NADP+ + H2O <=> 2-Oxoglutarate + NADPH + H+ (R00264, EC 1.2.1.26). Catalysed by 2,5-dioxopentanoate dehydrogenase: ALEK_0475.

Adenine ribonucleotide degradation, AMP => Urate (module M00958, partly present)
Step 1: AMP <=> IMP. Reaction R00181. No gene is listed for this step.
Step 2: IMP <=> Inosine. IMP + H2O <=> Inosine + Orthophosphate (R01126, EC 3.1.3.5). Catalysed by 5'/3'-nucleotidase: umpG (ALEK_3360).
Step 3: From the substrate of step 1: AMP <=> Adenosine. AMP + H2O <=> Adenosine + Orthophosphate (R00183, EC 3.1.3.5). Catalysed by 5'/3'-nucleotidase: umpG.
Step 4: Adenosine <=> Inosine. Adenosine + H2O <=> Inosine + Ammonia (R01560, EC 3.5.4.4). Catalysed by purine-nucleoside/S-methyl-5'-thioadenosine phosphorylase / adenosine deaminase: ALEK_1965.
Step 5: Inosine <=> Hypoxanthine. Inosine + Orthophosphate <=> Hypoxanthine + alpha-D-Ribose 1-phosphate (R01863, EC 2.4.2.1). Catalysed by purine-nucleoside/S-methyl-5'-thioadenosine phosphorylase / adenosine deaminase: ALEK_1965; purine/pyrimidine-nucleoside phosphorylase: ALEK_1046, ALEK_1571.
Step 6: Hypoxanthine <=> Xanthine. Reaction R01768 or R01769. No gene is listed for this step.
Step 7: Xanthine <=> Urate. Reaction R02103 or R02107. No gene is listed for this step.

Tyrosine biosynthesis, chorismate => HPP => tyrosine (module M00025, partly present)
Step 1: Chorismate <=> Prephenate (R01715, EC 5.4.99.5). Catalysed by chorismate mutase / prephenate dehydratase: pheA (ALEK_0327).
Step 2: Prephenate <=> 3-(4-Hydroxyphenyl)pyruvate. Prephenate + NAD+ <=> 3-(4-Hydroxyphenyl)pyruvate + CO2 + NADH + H+ (R01728, EC 1.3.1.12). Catalysed by prephenate dehydrogenase: tyrA (ALEK_1845).
Step 3: 3-(4-Hydroxyphenyl)pyruvate <=> L-Tyrosine. L-Tyrosine + 2-Oxoglutarate <=> 3-(4-Hydroxyphenyl)pyruvate + L-Glutamate (R00734, EC 2.6.1.1, 2.6.1.9). Catalysed by aspartate aminotransferase: aspB (ALEK_2327); histidinol-phosphate aminotransferase: hisC.

C10-C20 isoprenoid biosynthesis, bacteria (module M00364, partly present)
Step 1: Dimethylallyl diphosphate + Isopentenyl diphosphate <=> Geranyl diphosphate. Dimethylallyl diphosphate + Isopentenyl diphosphate <=> Diphosphate + Geranyl diphosphate (R01658, EC 2.5.1.1). Catalysed by geranylgeranyl diphosphate synthase, type II: ispA (ALEK_0700).
Step 2: Geranyl diphosphate + Isopentenyl diphosphate <=> trans,trans-Farnesyl diphosphate. Geranyl diphosphate + Isopentenyl diphosphate <=> Diphosphate + trans,trans-Farnesyl diphosphate (R02003, EC 2.5.1.10). Catalysed by geranylgeranyl diphosphate synthase, type II: ispA.
Step 3: trans,trans-Farnesyl diphosphate + Isopentenyl diphosphate <=> Geranylgeranyl diphosphate. trans,trans-Farnesyl diphosphate + Isopentenyl diphosphate <=> Diphosphate + Geranylgeranyl diphosphate (R02061, EC 2.5.1.29). Catalysed by geranylgeranyl diphosphate synthase, type II: ispA.

Polyamine biosynthesis, arginine => agmatine => putrescine => spermidine (module M00133, partly present)
Step 1: L-Arginine <=> Agmatine. L-Arginine <=> Agmatine + CO2 (R00566, EC 4.1.1.19). Catalysed by arginine decarboxylase: speA (ALEK_2184).
Step 2: Agmatine <=> Putrescine. Agmatine + H2O <=> Putrescine + Urea (R01157, EC 3.5.3.11). Catalysed by agmatinase: speB (ALEK_1566).
Step 3: New starting compound: S-Adenosyl-L-methionine <=> S-Adenosylmethioninamine. Reaction R00178. No gene is listed for this step.
Step 4: S-Adenosylmethioninamine + Putrescine <=> Spermidine. S-Adenosylmethioninamine + Putrescine <=> 5'-Methylthioadenosine + Spermidine (R01920, EC 2.5.1.16). Catalysed by spermidine synthase: speE (ALEK_0139).

C1-unit interconversion, prokaryotes (module M00140, partly present)
Step 1: Tetrahydrofolate <=> 5,10-Methylenetetrahydrofolate. 5,10-Methylenetetrahydrofolate + Glycine + H2O <=> Tetrahydrofolate + L-Serine (R00945, EC 2.1.2.1). Catalysed by glycine hydroxymethyltransferase: glyA1 (ALEK_0960), glyA2 (ALEK_1161).
Step 2: 5,10-Methylenetetrahydrofolate <=> 5,10-Methenyltetrahydrofolate. 5,10-Methylenetetrahydrofolate + NADP+ <=> 5,10-Methenyltetrahydrofolate + NADPH (R01220, EC 1.5.1.5). Catalysed by methylenetetrahydrofolate dehydrogenase (NADP+) / methenyltetrahydrofolate cyclohydrolase: folD (ALEK_0944).
Step 3: 5,10-Methenyltetrahydrofolate <=> 10-Formyltetrahydrofolate. 5,10-Methenyltetrahydrofolate + H2O <=> 10-Formyltetrahydrofolate + H+ (R01655, EC 3.5.4.9). Catalysed by methylenetetrahydrofolate dehydrogenase (NADP+) / methenyltetrahydrofolate cyclohydrolase: folD.
Step 4: 10-Formyltetrahydrofolate <=> Tetrahydrofolate. Reaction R00943. No gene is listed for this step.

Assimilatory sulfate reduction, sulfate => H2S (module M00176, partly present)
Step 1: Sulfate <=> Adenylyl sulfate. ATP + Sulfate <=> Diphosphate + Adenylyl sulfate (R00529, EC 2.7.7.4). Catalysed by sulfate adenylyltransferase subunit 1: cysN (ALEK_3420); sulfate adenylyltransferase subunit 2: cysD (ALEK_3419).
Step 2: Adenylyl sulfate <=> 3'-Phosphoadenylyl sulfate. Reaction R00509. No gene is listed for this step.
